methylerythritol phosphate pathway II in an organism or community that the file does not name
Subsystem of SRR22360833_bin.19 (ParkinsonLab/Chicken_microbiome), a genome-scale metabolic model of an organism or community that the file does not name. It holds 6 reactions and 5 genes.

- ATP + 4--cytidine5-diphospho-2-C-methyl-D-erythritol -> H+ + ADP + 2-phospho-4--cytidine5-diphospho-2-C-methyl-D-erythritol in the cytosol. ATP:4-(Cytidine 5'-diphospho)-2-C-methyl-D-erythritol 2-phosphotransferase (EC 2.7.1.148), encoded by k141_89905_9903_10724.
- 2-phospho-4--cytidine5-diphospho-2-C-methyl-D-erythritol -> CMP + 2-C-methyl-D-erythritol2-4-cyclodiphosphate in the cytosol. 2-Phospho-4-(cytidine 5'-diphospho)-2-C-methyl-D-erythritol CMP-lyase (cyclizing) (EC 4.6.1.12), encoded by k141_40608_25837_25370.
- 2-C-methyl-D-erythritol2-4-cyclodiphosphate + Protein dithiol -> H2O + 1-Hydroxy-2-methyl-2-butenyl 4-diphosphate + Protein disulfide in the cytosol. (E)-4-hydroxy-3-methylbut-2-en-1-yl-diphosphate:protein-disulfide (EC 1.17.7.1, 1.17.4.3), encoded by k141_153216_4668_5636.
- 2 H+ + 2-C-methyl-D-erythritol2-4-cyclodiphosphate + 2 Reducedferredoxin -> H2O + 1-Hydroxy-2-methyl-2-butenyl 4-diphosphate + 2 Oxidizedferredoxin in the cytosol. (E)-4-hydroxy-3-methylbut-2-enyl-diphosphate synthase (EC 1.17.7.3), encoded by k141_153216_4668_5636.
- H+ + Pyruvate + Glyceraldehyde3-phosphate -> CO2 + 1-deoxy-D-xylulose5-phosphate in the cytosol. 1-Deoxy-D-xylulose-5-phosphate pyruvate-lyase (carboxylating) (EC 2.2.1.7, 4.1.3.37), encoded by k141_63899_8436_6610.
- NADP + 2-C-methyl-D-erythritol4-phosphate <-> H+ + NADPH + 1-deoxy-D-xylulose5-phosphate in the cytosol. 1-Deoxy-D-xylulose-5-phosphate isomeroreductase (EC 1.1.1.267), encoded by k141_153216_2341_3414.